One subsystem of 1354.501 (emmamglass/ProbioticsAndWomensHealth), a genome-scale metabolic model of Enterococcus hirae: 3 reactions and 6 genes.
The model file names no subsystems; reactions are grouped by the subsystem or pathway that their identifiers have in BiGG, VMH, KEGG or MetaCyc, so a group may be only a fragment of its pathway.
Gene identifiers with a prefix, such as rrs:RoseRS_2559, appear to be sequence matches in KEGG and can belong to other species.

reaction | equation | compartment | EC | gene rule | PMID
ALAR | L-Alanine ⇌ D-Alanine | cytosol | 5.1.1.1 | rrs:RoseRS_2559 or ehr:EHR_03895 | -
D-Alanine:poly(ribitol phosphate) ligase (AMP-forming) | (Ribitol phosphate)n + ATP + D-Alanine ⇌ O-D-Alanyl-poly(ribitol phosphate) + PPi + AMP + H+ | cytosol | 6.1.1.13 | ehr:EHR_00980 or ehr:EHR_00970 | -
ALAALAr | ATP + 2 D-Alanine → ADP + Phosphate + H+ + Ala-Ala | cytosol | 6.3.2.4 | emt:CPZ25_010890 or ehr:EHR_03915 | -

Genes: rrs:RoseRS_2559, ehr:EHR_03895, ehr:EHR_00980, ehr:EHR_00970, emt:CPZ25_010890, ehr:EHR_03915

Subsystem: D-Alanine metabolism